One subsystem of Lactobacillus pasteurii DSM 23907 = CRBIP 24.76 (Tjmoutinho/Lactobacillus), a genome-scale metabolic model of Lactobacillus pasteurii DSM 23907 = CRBIP 24.76: 4 reactions and 2 genes.
The model file names no subsystems; reactions are grouped by the subsystem or pathway that their identifiers have in BiGG, VMH, KEGG or MetaCyc, so a group may be only a fragment of its pathway.

1. L-Isoleucine:2-oxoglutarate aminotransferase, EC 2.6.1.42
   2-Oxoglutarate + L-Isoleucine ⇌ L-Glutamate + 3MOP  (cytosol)
   Genes: 1423790_._3_._peg_._1490

2. L-Valine:2-oxoglutarate aminotransferase, EC 2.6.1.42, 2.6.1.6
   2-Oxoglutarate + L-Valine ⇌ L-Glutamate + 3-Methyl-2-oxobutanoate  (cytosol)
   Genes: 1423790_._3_._peg_._1490

3. L-Leucine:2-oxoglutarate aminotransferase, EC 2.6.1.42, 2.6.1.6, 2.6.1.67
   2-Oxoglutarate + L-Leucine ⇌ L-Glutamate + 4MOP  (cytosol)
   Genes: 1423790_._3_._peg_._1490

4. acetyl-CoA:propanoyl-CoA 2-C-acetyltransferase, EC 2.3.1.16, 2.3.1.9
   Acetyl-CoA + Propionyl-CoA ⇌ CoA + 2-Methylacetoacetyl-CoA  (cytosol)
   Genes: 1423790_._3_._peg_._561

Subsystem: Valine, leucine and isoleucine degradation